A KEGG organism pathway
Organism: Photorhabdus laumondii subsp. laumondii DSPV002N (Prokaryotes > Bacteria > Enterobacteria > Photorhabdus)
Genes are placed on KEGG's reference pathway by orthology. The organism may not use every step.
Only part of this genome's gene assignments is listed here.

Reactions:
L-Tyrosine <=> 3-(4-Hydroxyphenyl)pyruvate. L-Tyrosine + 2-Oxoglutarate <=> 3-(4-Hydroxyphenyl)pyruvate + L-Glutamate (R00734, EC 2.6.1.1, 2.6.1.57, 2.6.1.9). Catalysed by aspartate aminotransferase: A4R40_08825; histidinol-phosphate aminotransferase: A4R40_07260, A4R40_07945; aromatic-amino-acid transaminase: A4R40_21585.
Prephenate => 3-(4-Hydroxyphenyl)pyruvate. Prephenate + NAD+ <=> 3-(4-Hydroxyphenyl)pyruvate + CO2 + NADH + H+ (R01728, EC 1.3.1.12). Catalysed by chorismate mutase / prephenate dehydrogenase: tyrA (A4R40_06265).

This pathway is Novobiocin biosynthesis - Photorhabdus laumondii subsp. laumondii DSPV002N.
KEGG pathway plum00401
Class: Metabolism > Biosynthesis of other secondary metabolites
